Sesquiterpenoid and triterpenoid biosynthesis in Bacillus thuringiensis (strain BMB171)
Subsystem of Path2Models BMID000000141257, a genome-scale metabolic model of Bacillus thuringiensis (strain BMB171). It holds 2 reactions and 2 genes.
The model assigns no subsystems; reactions are grouped by the KEGG pathway of their KEGG reaction, so a group may be only a fragment of its pathway. Arrows are two-way because the pipeline did not curate directions.

- squalene <=> hop-22(29)-ene in the intracellular. squalene mutase (cyclizing) (EC 5.4.99.17), encoded by BMB171_C3232 or MetaCyc_GJBQ_3347_MONOMER. KEGG R07322.
- H2O + squalene <=> hopan-22-ol in the intracellular. squalene mutase (cyclizing) (EC 4.2.1.129, 5.4.99.17), encoded by BMB171_C3232. KEGG R07323.

Genes: BMB171_C3232, MetaCyc_GJBQ_3347_MONOMER